A KEGG organism pathway
Organism: Paenibacillus terrae (Prokaryotes > Bacteria > Bacilli > Paenibacillus) (part 3 of 7)
Derived from the reference map by orthology, which does not show that the pathway is active here.

Reaction sequence 32
(1) Glycine + Lipoylprotein <=> [Protein]-S8-aminomethyldihydrolipoyllysine + CO2 (R03425, EC 1.4.4.2). Catalysed by glycine cleavage system P protein (glycine dehydrogenase) subunit 1: HPL003_27555; glycine cleavage system P protein (glycine dehydrogenase) subunit 2: HPL003_27560.
(2) [Protein]-S8-aminomethyldihydrolipoyllysine + Tetrahydrofolate <=> Dihydrolipoylprotein + 5,10-Methylenetetrahydrofolate + Ammonia (R04125, EC 2.1.2.10). Catalysed by glycine cleavage system T protein (aminomethyltransferase): HPL003_27550.
(3) Dihydrolipoylprotein <=> Lipoylprotein. Dihydrolipoylprotein + NAD+ <=> Lipoylprotein + NADH + H+ (R03815, EC 1.8.1.4). Catalysed by dihydrolipoyl dehydrogenase: HPL003_16435, HPL003_20290, HPL003_23830.
(4) From the substrate of step 2: Glycine + Tetrahydrofolate <=> Ammonia + 5,10-Methylenetetrahydrofolate. Glycine + Tetrahydrofolate + NAD+ <=> 5,10-Methylenetetrahydrofolate + Ammonia + CO2 + NADH + H+ (R01221, EC 1.4.1.27). Catalysed by glycine cleavage system P protein (glycine dehydrogenase) subunit 1: HPL003_27555; glycine cleavage system P protein (glycine dehydrogenase) subunit 2: HPL003_27560; dihydrolipoyl dehydrogenase: HPL003_16435, HPL003_20290, HPL003_23830; glycine cleavage system T protein (aminomethyltransferase): HPL003_27550; glycine cleavage system H protein: HPL003_27545.

Reaction sequence 33
(1) D-Galactose <=> alpha-D-Galactose (R10619, EC 5.1.3.3). Catalysed by aldose 1-epimerase: HPL003_01615, HPL003_20770.
(2) alpha-D-Galactose <=> alpha-D-Galactose 1-phosphate. ATP + alpha-D-Galactose <=> ADP + alpha-D-Galactose 1-phosphate (R01092, EC 2.7.1.6). Catalysed by galactokinase: HPL003_13255, HPL003_27610.
(3) alpha-D-Galactose 1-phosphate + UDP-glucose <=> UDP-alpha-D-galactose + D-Glucose 1-phosphate. UDP-glucose + alpha-D-Galactose 1-phosphate <=> D-Glucose 1-phosphate + UDP-alpha-D-galactose (R00955, EC 2.7.7.12). Catalysed by UDPglucose--hexose-1-phosphate uridylyltransferase: HPL003_27600.
(4) UDP-alpha-D-galactose <=> UDP-glucose. UDP-glucose <=> UDP-alpha-D-galactose (R00291, EC 5.1.3.2). Catalysed by UDP-glucose 4-epimerase: HPL003_00950, HPL003_27605.

Reaction sequence 34
(1) Nitrate <=> Nitrite. Nitrite + Acceptor + H2O <=> Nitrate + Reduced acceptor (R00798, EC 1.7.99.-). Catalysed by nitrate reductase / nitrite oxidoreductase, alpha subunit: HPL003_16460, HPL003_26605; nitrate reductase / nitrite oxidoreductase, beta subunit: HPL003_16465, HPL003_26600; assimilatory nitrate reductase catalytic subunit: HPL003_24750; nitrate reductase gamma subunit: HPL003_16475, HPL003_26590.
(2) Nitrite <=> Ammonia. Ammonia + 2 H2O + 6 Oxidized ferredoxin <=> Nitrite + 6 Reduced ferredoxin + 6 H+ (R00790, EC 1.7.7.1). Catalysed by ferredoxin-nitrite reductase: HPL003_04235. Alternatively: Ammonia + 3 NAD+ + 2 H2O <=> Nitrite + 3 NADH + 3 H+ (R00787, EC 1.7.1.4). Catalysed by nitrite reductase [NAD(P)H] small subunit: HPL003_10860, HPL003_24730; nitrite reductase [NAD(P)H] large subunit: HPL003_10855, HPL003_24735, HPL003_24755. Alternatively: Ammonia + 3 NADP+ + 2 H2O <=> Nitrite + 3 NADPH + 3 H+ (R00789, EC 1.7.1.4). Catalysed by nitrite reductase [NAD(P)H] small subunit: HPL003_10860, HPL003_24730; nitrite reductase [NAD(P)H] large subunit: HPL003_10855, HPL003_24735, HPL003_24755.

Reaction sequence 35
(1) 3-Methyl-2-oxobutanoic acid + Acetyl-CoA <=> alpha-Isopropylmalate. alpha-Isopropylmalate + CoA <=> Acetyl-CoA + 3-Methyl-2-oxobutanoic acid + H2O (R01213, EC 2.3.3.13). Catalysed by 2-isopropylmalate synthase: HPL003_15495, HPL003_17055, HPL003_20780.
(2) alpha-Isopropylmalate => (2R,3S)-3-Isopropylmalate. alpha-Isopropylmalate <=> 2-Isopropylmaleate + H2O (R03968, EC 4.2.1.33). Catalysed by 3-isopropylmalate/(R)-2-methylmalate dehydratase large subunit: HPL003_11240, HPL003_11250, HPL003_23005; 3-isopropylmalate/(R)-2-methylmalate dehydratase small subunit: HPL003_11245, HPL003_23000. Then: (2R,3S)-3-Isopropylmalate <=> 2-Isopropylmaleate + H2O (R04001, EC 4.2.1.33). Catalysed by 3-isopropylmalate/(R)-2-methylmalate dehydratase large subunit: HPL003_11240, HPL003_11250, HPL003_23005; 3-isopropylmalate/(R)-2-methylmalate dehydratase small subunit: HPL003_11245, HPL003_23000.
(3) (2R,3S)-3-Isopropylmalate <=> 4-Methyl-2-oxopentanoate. (2R,3S)-3-Isopropylmalate + NAD+ <=> (2S)-2-Isopropyl-3-oxosuccinate + NADH + H+ (R04426, EC 1.1.1.85). Catalysed by 3-isopropylmalate dehydrogenase: HPL003_11235, HPL003_15500. Then: 4-Methyl-2-oxopentanoate + CO2 <=> (2S)-2-Isopropyl-3-oxosuccinate (R01652). Non-enzymatic.

Reaction sequence 36 (genes listed for only part of it)
(1) Acetyl-CoA <=> Malonyl-CoA. ATP + Acetyl-CoA + HCO3- <=> ADP + Orthophosphate + Malonyl-CoA (R00742, EC 6.4.1.2). Catalysed by acetyl-CoA carboxylase, biotin carboxylase subunit: HPL003_24095; acetyl-CoA carboxylase carboxyl transferase subunit alpha: HPL003_16165; acetyl-CoA carboxylase carboxyl transferase subunit beta: HPL003_16160; acetyl-CoA carboxylase biotin carboxyl carrier protein: HPL003_24100.
(2) Malonyl-CoA <=> Malonyl-[acyl-carrier protein]. Malonyl-CoA + Acyl-carrier protein <=> CoA + Malonyl-[acyl-carrier protein] (R01626, EC 2.3.1.39). Catalysed by [acyl-carrier-protein] S-malonyltransferase: HPL003_17950, HPL003_22325.
(3) From the substrate of step 1: Acetyl-CoA <=> Acetyl-[acyl-carrier protein]. Reaction R01624. No gene is listed for this step.
(4) Acetyl-[acyl-carrier protein] + Malonyl-[acyl-carrier protein] <=> Acetoacetyl-[acp]. Reaction R04355 (HPL003_17230, HPL003_17965), as in step 1 of reaction sequence 1.
* Alternative to steps 3-4: Acetyl-CoA + Malonyl-[acyl-carrier protein] <=> Acetoacetyl-[acp]. Acetyl-CoA + Malonyl-[acyl-carrier protein] <=> Acetoacetyl-[acp] + CoA + CO2 (R10707, EC 2.3.1.180). Catalysed by 3-oxoacyl-[acyl-carrier-protein] synthase III: HPL003_10040, HPL003_11720, HPL003_17945, HPL003_24935.

Reaction sequence 37
(1) D-Glucose 1-phosphate <=> dTDP-glucose. dTTP + D-Glucose 1-phosphate <=> Diphosphate + dTDP-glucose (R02328, EC 2.7.7.24). Catalysed by glucose-1-phosphate thymidylyltransferase: HPL003_01060, HPL003_04135.
(2) dTDP-glucose <=> dTDP-4-oxo-6-deoxy-D-glucose. dTDP-glucose <=> dTDP-4-oxo-6-deoxy-D-glucose + H2O (R06513, EC 4.2.1.46). Catalysed by dTDP-glucose 4,6-dehydratase: HPL003_04125.
(3) dTDP-4-oxo-6-deoxy-D-glucose <=> dTDP-4-dehydro-beta-L-rhamnose (R06514, EC 5.1.3.13). Catalysed by dTDP-4-dehydrorhamnose 3,5-epimerase: HPL003_04130.
(4) dTDP-4-dehydro-beta-L-rhamnose <=> dTDP-L-rhamnose. dTDP-L-rhamnose + NADP+ <=> dTDP-4-dehydro-beta-L-rhamnose + NADPH + H+ (R02777, EC 1.1.1.133). Catalysed by dTDP-4-dehydrorhamnose reductase: HPL003_01005, HPL003_04120.

Reaction sequence 38 (genes listed for only part of it)
(1) D-Glucose 1-phosphate <=> UDP-glucose. UTP + D-Glucose 1-phosphate <=> Diphosphate + UDP-glucose (R00289, EC 2.7.7.9). Catalysed by UTP--glucose-1-phosphate uridylyltransferase: HPL003_04210, HPL003_09315, HPL003_13870.
(2) UDP-glucose <=> Amylose. Reaction R00292. No gene is listed for this step.
(3) From the substrate of step 1: D-Glucose 1-phosphate <=> ADP-glucose. ATP + D-Glucose 1-phosphate <=> Diphosphate + ADP-glucose (R00948, EC 2.7.7.27). Catalysed by glucose-1-phosphate adenylyltransferase: HPL003_19160, HPL003_19165, HPL003_20395.
(4) ADP-glucose <=> Amylose. ADP-glucose + Amylose <=> ADP + Amylose (R02421, EC 2.4.1.21). Catalysed by starch synthase: HPL003_20405.
(5) Amylose <=> Starch (R02110, EC 2.4.1.18). Catalysed by 1,4-alpha-glucan branching enzyme: HPL003_20400.

Reaction sequence 39
(1) Octanoyl-[acp] <=> [Lipoyl-carrier protein E2]-N6-octanoyl-L-lysine. Octanoyl-[acp] + Lipoyl-carrier protein E2 <=> [Lipoyl-carrier protein E2]-N6-octanoyl-L-lysine + Acyl-carrier protein (R12427, EC 2.3.1.181). Catalysed by lipoyl(octanoyl) transferase: HPL003_23810.
(2) [Lipoyl-carrier protein E2]-N6-octanoyl-L-lysine <=> Enzyme N6-(dihydrolipoyl)lysine. [Lipoyl-carrier protein E2]-N6-octanoyl-L-lysine + [Fe-S] cluster scaffold protein carrying a [4Fe-4S]2+ cluster + 2 S-Adenosyl-L-methionine + 2 Reduced [2Fe-2S] ferredoxin + 8 H+ <=> Enzyme N6-(dihydrolipoyl)lysine + [Fe-S] cluster scaffold protein + 2 Hydrogen sulfide + 4 Fe2+ + 2 L-Methionine + 2 5'-Deoxyadenosine + 2 Oxidized [2Fe-2S] ferredoxin (R12423, EC 2.8.1.8). Catalysed by lipoyl synthase: HPL003_01670.
(3) From the substrate of step 1: Octanoyl-[acp] <=> [Glycine cleavage system H]-N6-octanoyl-L-lysine. Octanoyl-[acp] + Glycine cleavage system H <=> [Glycine cleavage system H]-N6-octanoyl-L-lysine + Acyl-carrier protein (R12428, EC 2.3.1.181). Catalysed by lipoyl(octanoyl) transferase: HPL003_23810.
(4) [Glycine cleavage system H]-N6-octanoyl-L-lysine <=> Dihydrolipoylprotein. [Glycine cleavage system H]-N6-octanoyl-L-lysine + [Fe-S] cluster scaffold protein carrying a [4Fe-4S]2+ cluster + 2 S-Adenosyl-L-methionine + 2 Reduced [2Fe-2S] ferredoxin + 8 H+ <=> Dihydrolipoylprotein + [Fe-S] cluster scaffold protein + 2 Hydrogen sulfide + 4 Fe2+ + 2 L-Methionine + 2 5'-Deoxyadenosine + 2 Oxidized [2Fe-2S] ferredoxin (R12424, EC 2.8.1.8). Catalysed by lipoyl synthase: HPL003_01670.

Reaction sequence 40
(1) 5-(2-Hydroxyethyl)-4-methylthiazole <=> 4-Methyl-5-(2-phosphooxyethyl)thiazole. ATP + 5-(2-Hydroxyethyl)-4-methylthiazole <=> ADP + 4-Methyl-5-(2-phosphooxyethyl)thiazole (R04448, EC 2.7.1.50). Catalysed by hydroxyethylthiazole kinase: HPL003_00380.
(2) New starting compound: 4-Amino-5-hydroxymethyl-2-methylpyrimidine <=> 4-Amino-2-methyl-5-(phosphooxymethyl)pyrimidine. ATP + 4-Amino-5-hydroxymethyl-2-methylpyrimidine <=> ADP + 4-Amino-2-methyl-5-(phosphooxymethyl)pyrimidine (R03471, EC 2.7.1.49). Catalysed by hydroxymethylpyrimidine/phosphomethylpyrimidine kinase: HPL003_00385.
(3) 4-Amino-2-methyl-5-(phosphooxymethyl)pyrimidine <=> 4-Amino-5-hydroxymethyl-2-methylpyrimidine diphosphate. ATP + 4-Amino-2-methyl-5-(phosphooxymethyl)pyrimidine <=> ADP + 4-Amino-5-hydroxymethyl-2-methylpyrimidine diphosphate (R04509, EC 2.7.4.7). Catalysed by hydroxymethylpyrimidine/phosphomethylpyrimidine kinase: HPL003_00385.
(4) 4-Amino-5-hydroxymethyl-2-methylpyrimidine diphosphate + 4-Methyl-5-(2-phosphooxyethyl)thiazole <=> Thiamin monophosphate. 4-Amino-5-hydroxymethyl-2-methylpyrimidine diphosphate + 4-Methyl-5-(2-phosphooxyethyl)thiazole <=> Diphosphate + Thiamin monophosphate (R03223, EC 2.5.1.3). Catalysed by thiamine-phosphate pyrophosphorylase: thiE (HPL003_00390).

Reaction sequence 41
(1) 3-Phospho-D-glycerate <=> 3-Phosphonooxypyruvate. 3-Phospho-D-glycerate + NAD+ <=> 3-Phosphonooxypyruvate + NADH + H+ (R01513, EC 1.1.1.95). Catalysed by D-3-phosphoglycerate dehydrogenase / 2-oxoglutarate reductase: HPL003_23565.
(2) 3-Phosphonooxypyruvate <=> O-Phospho-L-serine. O-Phospho-L-serine + 2-Oxoglutarate <=> 3-Phosphonooxypyruvate + L-Glutamate (R04173, EC 2.6.1.52). Catalysed by phosphoserine aminotransferase: HPL003_15740.
(3) O-Phospho-L-serine <=> L-Serine. O-Phospho-L-serine + H2O <=> L-Serine + Orthophosphate (R00582, EC 3.1.3.3). Catalysed by phosphoserine phosphatase: HPL003_20110.

Reaction sequence 42
(1) Dimethylallyl diphosphate + Isopentenyl diphosphate <=> Geranyl diphosphate. Dimethylallyl diphosphate + Isopentenyl diphosphate <=> Diphosphate + Geranyl diphosphate (R01658, EC 2.5.1.1). Catalysed by geranylgeranyl diphosphate synthase, type II: HPL003_24055.
(2) Geranyl diphosphate + Isopentenyl diphosphate <=> trans,trans-Farnesyl diphosphate. Geranyl diphosphate + Isopentenyl diphosphate <=> Diphosphate + trans,trans-Farnesyl diphosphate (R02003, EC 2.5.1.10). Catalysed by geranylgeranyl diphosphate synthase, type II: HPL003_24055.
(3) trans,trans-Farnesyl diphosphate + Isopentenyl diphosphate <=> Geranylgeranyl diphosphate. trans,trans-Farnesyl diphosphate + Isopentenyl diphosphate <=> Diphosphate + Geranylgeranyl diphosphate (R02061, EC 2.5.1.29). Catalysed by geranylgeranyl diphosphate synthase, type II: HPL003_24055.

Reaction sequence 43
(1) Pyruvate + Thiamin diphosphate => 2-(alpha-Hydroxyethyl)thiamine diphosphate. Pyruvate + Thiamin diphosphate <=> 2-(alpha-Hydroxyethyl)thiamine diphosphate + CO2 (R00014, EC 1.2.4.1, 2.2.1.6). Catalysed by pyruvate dehydrogenase E1 component subunit alpha: HPL003_20275; pyruvate dehydrogenase E1 component subunit beta: HPL003_20280; acetolactate synthase I/II/III large subunit: HPL003_15480, HPL003_19095; acetolactate synthase I/III small subunit: HPL003_15485.
(2) 2-(alpha-Hydroxyethyl)thiamine diphosphate + Enzyme N6-(lipoyl)lysine <=> [Dihydrolipoyllysine-residue acetyltransferase] S-acetyldihydrolipoyllysine + Thiamin diphosphate (R03270, EC 1.2.4.1). Catalysed by pyruvate dehydrogenase E1 component subunit alpha: HPL003_20275; pyruvate dehydrogenase E1 component subunit beta: HPL003_20280.
(3) [Dihydrolipoyllysine-residue acetyltransferase] S-acetyldihydrolipoyllysine => Acetyl-CoA + Enzyme N6-(dihydrolipoyl)lysine. Acetyl-CoA + Enzyme N6-(dihydrolipoyl)lysine <=> CoA + [Dihydrolipoyllysine-residue acetyltransferase] S-acetyldihydrolipoyllysine (R02569, EC 2.3.1.12). Catalysed by pyruvate dehydrogenase E2 component (dihydrolipoyllysine-residue acetyltransferase): HPL003_20285.
* Alternative to steps 1-3: Pyruvate <=> Acetyl-CoA. Pyruvate + CoA + NAD+ <=> Acetyl-CoA + CO2 + NADH + H+ (R00209, EC 1.2.1.104). Catalysed by pyruvate dehydrogenase E1 component subunit alpha: HPL003_20275; pyruvate dehydrogenase E1 component subunit beta: HPL003_20280; dihydrolipoyl dehydrogenase: HPL003_16435, HPL003_20290, HPL003_23830; pyruvate dehydrogenase E2 component (dihydrolipoyllysine-residue acetyltransferase): HPL003_20285. Alternatively: 2 Reduced ferredoxin + Acetyl-CoA + CO2 + 2 H+ <=> 2 Oxidized ferredoxin + Pyruvate + CoA (R01196, EC 1.2.7.1). Catalysed by pyruvate ferredoxin oxidoreductase alpha subunit: HPL003_23690; pyruvate ferredoxin oxidoreductase gamma subunit: HPL003_23695.
(4) Enzyme N6-(dihydrolipoyl)lysine <=> Enzyme N6-(lipoyl)lysine. Reaction R07618 (HPL003_16435, HPL003_20290, HPL003_23830), as in step 6 of reaction sequence 2.

Reaction sequence 44
(1) Phosphatidate <=> CDP-diacylglycerol. CTP + Phosphatidate <=> Diphosphate + CDP-diacylglycerol (R01799, EC 2.7.7.41). Catalysed by phosphatidate cytidylyltransferase: HPL003_06895, HPL003_18330.
(2) CDP-diacylglycerol <=> Phosphatidylserine. CDP-diacylglycerol + L-Serine <=> CMP + Phosphatidylserine (R01800, EC 2.7.8.8). Catalysed by CDP-diacylglycerol---serine O-phosphatidyltransferase: HPL003_04035, HPL003_10940.
(3) Phosphatidylserine <=> Phosphatidylethanolamine. Phosphatidylserine <=> Phosphatidylethanolamine + CO2 (R02055, EC 4.1.1.65). Catalysed by phosphatidylserine decarboxylase: HPL003_01110.

Reaction sequence 45
(1) Carbamoyl phosphate + L-Ornithine <=> L-Citrulline. Carbamoyl phosphate + L-Ornithine <=> Orthophosphate + L-Citrulline (R01398, EC 2.1.3.3). Catalysed by ornithine carbamoyltransferase: HPL003_04410, HPL003_26875.
(2) L-Citrulline + L-Aspartate <=> N-(L-Arginino)succinate. ATP + L-Citrulline + L-Aspartate <=> AMP + Diphosphate + N-(L-Arginino)succinate (R01954, EC 6.3.4.5). Catalysed by argininosuccinate synthase: HPL003_04405.
(3) N-(L-Arginino)succinate <=> L-Arginine + Fumarate. N-(L-Arginino)succinate <=> Fumarate + L-Arginine (R01086, EC 4.3.2.1). Catalysed by argininosuccinate lyase: HPL003_04400.

Reaction sequence 46
(1) UDP-N,N'-diacetylbacillosamine <=> 2,4-Diacetamido-2,4,6-trideoxy-D-mannopyranose. UDP-N,N'-diacetylbacillosamine + H2O <=> UDP + 2,4-Diacetamido-2,4,6-trideoxy-D-mannopyranose (R10187, EC 3.2.1.184). Catalysed by GDP/UDP-N,N'-diacetylbacillosamine 2-epimerase (hydrolysing): HPL003_04490.
(2) 2,4-Diacetamido-2,4,6-trideoxy-D-mannopyranose <=> N,N'-Diacetyllegionaminate. 2,4-Diacetamido-2,4,6-trideoxy-D-mannopyranose + Phosphoenolpyruvate + H2O <=> N,N'-Diacetyllegionaminate + Orthophosphate (R10304, EC 2.5.1.101). Catalysed by N,N'-diacetyllegionaminate synthase: HPL003_04495.
(3) N,N'-Diacetyllegionaminate <=> CMP-N,N'-diacetyllegionaminate. CTP + N,N'-Diacetyllegionaminate <=> CMP-N,N'-diacetyllegionaminate + Diphosphate (R10182, EC 2.7.7.82). Catalysed by CMP-N,N'-diacetyllegionaminic acid synthase: HPL003_04500.

Reaction sequence 47
(1) L-Serine <=> O-Acetyl-L-serine. L-Serine + Acetyl-CoA <=> O-Acetyl-L-serine + CoA (R00586, EC 2.3.1.30). Catalysed by serine O-acetyltransferase: HPL003_04010.
(2) O-Acetyl-L-serine + Hydrogen sulfide <=> L-Cysteine. O-Acetyl-L-serine + Hydrogen sulfide <=> L-Cysteine + Acetate (R00897, EC 2.5.1.47). Catalysed by cysteine synthase: HPL003_07805, HPL003_12435.

Reaction sequence 48
(1) Acetyl-CoA <=> Acetyl phosphate. Acetyl-CoA + Orthophosphate <=> CoA + Acetyl phosphate (R00230, EC 2.3.1.8). Catalysed by putative phosphotransacetylase: HPL003_18565.
(2) Acetyl phosphate <=> Acetate. ATP + Acetate <=> ADP + Acetyl phosphate (R00315, EC 2.7.2.1). Catalysed by acetate kinase: HPL003_23180.

Reaction sequence 49
(1) GDP-mannose <=> GDP-4-dehydro-6-deoxy-D-mannose. GDP-mannose <=> GDP-4-dehydro-6-deoxy-D-mannose + H2O (R00888, EC 4.2.1.47). Catalysed by GDPmannose 4,6-dehydratase: HPL003_13975.
(2) GDP-4-dehydro-6-deoxy-D-mannose <=> GDP-L-fucose. GDP-L-fucose + NADP+ <=> GDP-4-dehydro-6-deoxy-D-mannose + NADPH + H+ (R05692, EC 1.1.1.271). Catalysed by GDP-L-fucose synthase: HPL003_13970.

Reaction sequence 50
(1) Uroporphyrinogen III <=> Precorrin 2. 2 S-Adenosyl-L-methionine + Uroporphyrinogen III <=> 2 S-Adenosyl-L-homocysteine + Precorrin 2 (R03194, EC 2.1.1.107). Catalysed by uroporphyrinogen III methyltransferase / synthase: HPL003_00155.
(2) Precorrin 2 <=> Sirohydrochlorin. Precorrin 2 + NAD+ <=> Sirohydrochlorin + NADH + H+ (R03947, EC 1.3.1.76). Catalysed by precorrin-2 dehydrogenase: HPL003_00165.
(3) Sirohydrochlorin <=> Cobalt-sirohydrochlorin. Sirohydrochlorin + Cobalt ion <=> Cobalt-sirohydrochlorin + 2 H+ (R05807, EC 4.99.1.3). Catalysed by sirohydrochlorin cobaltochelatase: HPL003_05235.
(4) Cobalt-sirohydrochlorin <=> Cobalt-factor III. Cobalt-sirohydrochlorin + S-Adenosyl-L-methionine <=> Cobalt-factor III + S-Adenosyl-L-homocysteine (R05808, EC 2.1.1.151). Catalysed by precorrin-2/cobalt-factor-2 C20-methyltransferase: HPL003_05210.
(5) Cobalt-factor III <=> Cobalt-precorrin 4. S-Adenosyl-L-methionine + Cobalt-factor III + Reduced acceptor <=> S-Adenosyl-L-homocysteine + Cobalt-precorrin 4 + Acceptor (R11580, EC 2.1.1.272). Catalysed by cobalt-factor III methyltransferase: HPL003_05240.
(6) Cobalt-precorrin 4 <=> Cobalt-precorrin 5A. Cobalt-precorrin 4 + S-Adenosyl-L-methionine <=> Cobalt-precorrin 5A + S-Adenosyl-L-homocysteine (R05810, EC 2.1.1.271). Catalysed by precorrin-4/cobalt-precorrin-4 C11-methyltransferase: HPL003_05205.
(7) Cobalt-precorrin 5A <=> Cobalt-precorrin 5B. Cobalt-precorrin 5A + H2O <=> Cobalt-precorrin 5B + Acetaldehyde (R07772, EC 3.7.1.12). Catalysed by cobalt-precorrin 5A hydrolase: HPL003_05200.
(8) Cobalt-precorrin 5B <=> Cobalt-precorrin 6. Cobalt-precorrin 5B + S-Adenosyl-L-methionine <=> Cobalt-precorrin 6 + S-Adenosyl-L-homocysteine (R07773, EC 2.1.1.195). Catalysed by cobalt-precorrin-5B (C1)-methyltransferase: cbiD (HPL003_05220).
(9) Cobalt-precorrin 6 <=> Cobalt-dihydro-precorrin 6. Cobalt-precorrin 6 + NADH + H+ <=> Cobalt-dihydro-precorrin 6 + NAD+ (R05812, EC 1.3.1.106). Catalysed by precorrin-6A/cobalt-precorrin-6A reductase: HPL003_05230.
(10) Cobalt-dihydro-precorrin 6 <=> Cobalt-precorrin 7. Cobalt-dihydro-precorrin 6 + S-Adenosyl-L-methionine <=> Cobalt-precorrin 7 + S-Adenosyl-L-homocysteine + CO2 (R07774, EC 2.1.1.196). Catalysed by precorrin-6B C5,15-methyltransferase / cobalt-precorrin-6B C5,C15-methyltransferase: HPL003_05215.
(11) Cobalt-precorrin 7 <=> Cobalt-precorrin 8. Cobalt-precorrin 7 + S-Adenosyl-L-methionine <=> Cobalt-precorrin 8 + S-Adenosyl-L-homocysteine (R07775, EC 2.1.1.289). Catalysed by precorrin-6B C5,15-methyltransferase / cobalt-precorrin-6B C5,C15-methyltransferase: HPL003_05215.
(12) Cobalt-precorrin 8 <=> Cobyrinate (R05814, EC 5.4.99.60). Catalysed by precorrin-8X/cobalt-precorrin-8 methylmutase: HPL003_05225.
(13) Cobyrinate <=> Cob(II)yrinate a,c diamide. Cobyrinate + 2 L-Glutamine + 2 ATP + 2 H2O <=> Cob(II)yrinate a,c diamide + 2 L-Glutamate + 2 ADP + 2 Orthophosphate (R05815, EC 6.3.5.11). Catalysed by cobyrinic acid a,c-diamide synthase: HPL003_05195.

Reaction sequence 51 (genes listed for only part of it)
(1) CO2 + D-Ribulose 1,5-bisphosphate <=> 3-Phospho-D-glycerate. Reaction R00024. No gene is listed for this step.
(2) 3-Phospho-D-glycerate <=> 3-Phospho-D-glyceroyl phosphate. Reaction R01512 (HPL003_08385), as in step 7 of reaction sequence 9.
(3) 3-Phospho-D-glyceroyl phosphate <=> D-Glyceraldehyde 3-phosphate. Reaction R01061 (HPL003_02285, HPL003_08380), as in step 6 of reaction sequence 9.
(4) D-Glyceraldehyde 3-phosphate <=> Glycerone phosphate. Reaction R01015 (HPL003_08390), as in step 5 of reaction sequence 9.
(5) D-Glyceraldehyde 3-phosphate + Glycerone phosphate <=> D-Fructose 1,6-bisphosphate. Reaction R01068 (HPL003_08160), as in step 4 of reaction sequence 9.
(6) D-Fructose 1,6-bisphosphate <=> D-Fructose 6-phosphate. D-Fructose 1,6-bisphosphate + H2O <=> D-Fructose 6-phosphate + Orthophosphate (R00762, EC 3.1.3.11). Catalysed by fructose-1,6-bisphosphatase II: HPL003_19835.
(7) D-Fructose 6-phosphate + D-Glyceraldehyde 3-phosphate <=> D-Erythrose 4-phosphate + D-Xylulose 5-phosphate. Reaction R01067 (HPL003_14745, HPL003_16600, HPL003_22140, HPL003_22145), as in step 8 of reaction sequence 5.
(8) D-Erythrose 4-phosphate + Glycerone phosphate <=> Sedoheptulose 1,7-bisphosphate. Sedoheptulose 1,7-bisphosphate <=> Glycerone phosphate + D-Erythrose 4-phosphate (R01829, EC 4.1.2.13). Catalysed by fructose-bisphosphate aldolase, class II: HPL003_08160.
(9) From the product of step 7: D-Erythrose 4-phosphate + D-Fructose 6-phosphate <=> Sedoheptulose 7-phosphate + D-Glyceraldehyde 3-phosphate. Reaction R08575 (HPL003_17505), as in step 7 of reaction sequence 5.
(10) From the product of step 8: Sedoheptulose 1,7-bisphosphate <=> Sedoheptulose 7-phosphate. Reaction R01845. No gene is listed for this step.
(11) Sedoheptulose 7-phosphate + D-Glyceraldehyde 3-phosphate <=> D-Ribose 5-phosphate + D-Xylulose 5-phosphate. Reaction R01641 (HPL003_14745, HPL003_16600, HPL003_22140, HPL003_22145), as in step 6 of reaction sequence 5.
(12) D-Ribose 5-phosphate <=> D-Ribulose 5-phosphate. Reaction R01056 (HPL003_17540, HPL003_10825), as in step 5 of reaction sequence 5.
(13) From the product of step 11: D-Xylulose 5-phosphate <=> D-Ribulose 5-phosphate. Reaction R01529 (HPL003_10820, HPL003_24415), as in step 4 of reaction sequence 5.
(14) D-Ribulose 5-phosphate <=> D-Ribulose 1,5-bisphosphate. Reaction R01523. No gene is listed for this step.

Reaction sequence 52
(1) L-Glutamate <=> L-Glutamyl-tRNA(Glu). tRNA(Glu) + L-Glutamate + ATP <=> L-Glutamyl-tRNA(Glu) + Diphosphate + AMP (R05578, EC 6.1.1.24). Catalysed by nondiscriminating glutamyl-tRNA synthetase: HPL003_04015.
(2) L-Glutamyl-tRNA(Glu) <=> (S)-4-Amino-5-oxopentanoate. Reaction R04109 (HPL003_00175), as in step 1 of reaction sequence 15.
(3) (S)-4-Amino-5-oxopentanoate <=> 5-Aminolevulinate. Reaction R02272 (HPL003_00145, HPL003_11620), as in step 2 of reaction sequence 15.
(4) 5-Aminolevulinate <=> Porphobilinogen. Reaction R00036 (HPL003_00150), as in step 3 of reaction sequence 15.
(5) Porphobilinogen <=> Hydroxymethylbilane. Reaction R00084 (HPL003_00160), as in step 4 of reaction sequence 15.
(6) Hydroxymethylbilane <=> Uroporphyrinogen III. Reaction R03165 (hemD, HPL003_00155), as in step 5 of reaction sequence 15.
(7) Uroporphyrinogen III <=> Coproporphyrinogen III. Reaction R03197 (HPL003_16865), as in step 6 of reaction sequence 15.
(8) Coproporphyrinogen III <=> Protoporphyrinogen IX. Coproporphyrinogen III + 2 S-Adenosyl-L-methionine <=> Protoporphyrinogen IX + 2 CO2 + 2 L-Methionine + 2 5'-Deoxyadenosine (R06895, EC 1.3.98.3). Catalysed by oxygen-independent coproporphyrinogen III oxidase: HPL003_19920.
(9) Protoporphyrinogen IX <=> Protoporphyrin. Protoporphyrinogen IX + 3 Oxygen <=> Protoporphyrin + 3 Hydrogen peroxide (R03222, EC 1.3.3.4). Catalysed by protoporphyrinogen/coproporphyrinogen III oxidase: HPL003_16875, HPL003_26625.
(10) Protoporphyrin <=> Heme. Protoporphyrin + Fe2+ <=> Heme + 2 H+ (R00310, EC 4.98.1.1). Catalysed by protoporphyrin/coproporphyrin ferrochelatase: HPL003_16870.

Reaction sequence 53 (genes listed for only part of it)
(1) Acetyl-CoA <=> Pyruvate. Reaction R01196 (HPL003_23690, HPL003_23695), as in the alternative to steps 1-3 of reaction sequence 43.
(2) Pyruvate <=> Phosphoenolpyruvate. ATP + Pyruvate + Orthophosphate <=> AMP + Phosphoenolpyruvate + Diphosphate (R00206, EC 2.7.9.1). Catalysed by pyruvate, orthophosphate dikinase: HPL003_08985.
(3) Phosphoenolpyruvate <=> Oxaloacetate. Orthophosphate + Oxaloacetate <=> H2O + Phosphoenolpyruvate + CO2 (R00345, EC 4.1.1.31). Catalysed by phosphoenolpyruvate carboxylase: HPL003_03675.
(4) Oxaloacetate <=> (S)-Malate. Reaction R00342 (HPL003_16235), as in step 10 of reaction sequence 2.
(5) (S)-Malate <=> Fumarate. Reaction R01082 (fumC), as in step 9 of reaction sequence 2.
(6) Fumarate <=> Succinate. Reaction R02164 (sdhA, sdhB, HPL003_01285), as in step 8 of reaction sequence 2.
(7) Succinate <=> Succinyl-CoA. Reaction R00405 (HPL003_18085, HPL003_18080), as in step 7 of reaction sequence 2.
(8) Succinyl-CoA <=> 2-Oxoglutarate. Reaction R01197. No gene is listed for this step.
(9) 2-Oxoglutarate <=> Isocitrate. Reaction R00267 (HPL003_16230), as in step 3 of reaction sequence 2.
(10) Isocitrate <=> cis-Aconitate. Reaction R01900 (HPL003_11540), as in step 2 of reaction sequence 2.
(11) cis-Aconitate <=> Citrate. Reaction R01325 (HPL003_11540), as in step 2 of reaction sequence 2.
(12) Citrate <=> (3S)-Citryl-CoA. Reaction R01322. No gene is listed for this step.
(13) (3S)-Citryl-CoA <=> Oxaloacetate + Acetyl-CoA. Reaction R00354. No gene is listed for this step.

Reaction sequence 54 (genes listed for only part of it)
(1) L-Aspartate <=> 4-Phospho-L-aspartate. Reaction R00480 (HPL003_18445, HPL003_24145), as in step 1 of reaction sequence 10.
(2) 4-Phospho-L-aspartate <=> L-Aspartate 4-semialdehyde. Reaction R02291 (HPL003_18440), as in step 2 of reaction sequence 10.
(3) L-Aspartate 4-semialdehyde <=> (2S,4S)-4-Hydroxy-2,3,4,5-tetrahydrodipicolinate. Reaction R10147 (HPL003_10130, HPL003_18450), as in step 3 of reaction sequence 10.
(4) (2S,4S)-4-Hydroxy-2,3,4,5-tetrahydrodipicolinate <=> 2,3,4,5-Tetrahydrodipicolinate. Reaction R04198 (HPL003_23275), as in step 4 of reaction sequence 10. Alternatively: Reaction R04199 (HPL003_23275), as in step 4 of reaction sequence 10.
(5) 2,3,4,5-Tetrahydrodipicolinate <=> N-Succinyl-2-L-amino-6-oxoheptanedioate. Reaction R04365. No gene is listed for this step.
(6) N-Succinyl-2-L-amino-6-oxoheptanedioate <=> N-Succinyl-LL-2,6-diaminoheptanedioate. N-Succinyl-LL-2,6-diaminoheptanedioate + 2-Oxoglutarate <=> N-Succinyl-2-L-amino-6-oxoheptanedioate + L-Glutamate (R04475, EC 2.6.1.17). Catalysed by acetylornithine/N-succinyldiaminopimelate aminotransferase: HPL003_04415.
(7) N-Succinyl-LL-2,6-diaminoheptanedioate <=> LL-2,6-Diaminoheptanedioate. N-Succinyl-LL-2,6-diaminoheptanedioate + H2O <=> Succinate + LL-2,6-Diaminoheptanedioate (R02734, EC 3.5.1.18). Catalysed by succinyl-diaminopimelate desuccinylase: HPL003_26475.
(8) LL-2,6-Diaminoheptanedioate <=> meso-2,6-Diaminoheptanedioate. Reaction R02735 (HPL003_24500), as in step 8 of reaction sequence 10.
(9) meso-2,6-Diaminoheptanedioate <=> L-Lysine. Reaction R00451 (HPL003_00785, HPL003_23705), as in step 9 of reaction sequence 10.

Reaction sequence 55 (genes listed for only part of it)
(1) Sulfur-carrier protein <=> Adenylyl-[sulfur-carrier protein]. Sulfur-carrier protein + ATP <=> Adenylyl-[sulfur-carrier protein] + Diphosphate (R07459, EC 2.7.7.73). Catalysed by sulfur carrier protein ThiS adenylyltransferase: HPL003_25965.
(2) Adenylyl-[sulfur-carrier protein] <=> Thiocarboxy-[sulfur-carrier protein]. [Enzyme]-S-sulfanylcysteine + Adenylyl-[sulfur-carrier protein] + Reduced acceptor <=> AMP + Thiocarboxy-[sulfur-carrier protein] + [Enzyme]-cysteine + Acceptor (R07461, EC 2.8.1.4). Catalysed by tRNA uracil 4-sulfurtransferase: HPL003_25320.
(3) New starting compound: L-Tyrosine <=> Iminoglycine. L-Tyrosine + S-Adenosyl-L-methionine + Reduced acceptor <=> Iminoglycine + 4-Cresol + 5'-Deoxyadenosine + L-Methionine + Acceptor (R10246, EC 4.1.99.19). Catalysed by 2-iminoacetate synthase: thiH (HPL003_23070).
(4) 1-Deoxy-D-xylulose 5-phosphate + Iminoglycine + Thiocarboxy-[sulfur-carrier protein] <=> 2-[(2R,5Z)-2-Carboxy-4-methylthiazol-5(2H)-ylidene]ethyl phosphate. 1-Deoxy-D-xylulose 5-phosphate + Iminoglycine + Thiocarboxy-[sulfur-carrier protein] <=> 2-[(2R,5Z)-2-Carboxy-4-methylthiazol-5(2H)-ylidene]ethyl phosphate + Sulfur-carrier protein + 2 H2O (R10247, EC 2.8.1.10). Catalysed by thiazole synthase: thiG (HPL003_20240).
(5) 2-[(2R,5Z)-2-Carboxy-4-methylthiazol-5(2H)-ylidene]ethyl phosphate <=> 2-(2-Carboxy-4-methylthiazol-5-yl)ethyl phosphate (R09977, EC 5.3.99.10). Catalysed by thiazole tautomerase (transcriptional regulator TenI): HPL003_20225.
(6) New starting compound: Aminoimidazole ribotide <=> 4-Amino-2-methyl-5-(phosphooxymethyl)pyrimidine. Aminoimidazole ribotide + S-Adenosyl-L-methionine <=> 4-Amino-2-methyl-5-(phosphooxymethyl)pyrimidine + 5'-Deoxyadenosine + L-Methionine + Formate + CO (R03472, EC 4.1.99.17). Catalysed by phosphomethylpyrimidine synthase: HPL003_11495.
(7) 4-Amino-2-methyl-5-(phosphooxymethyl)pyrimidine <=> 4-Amino-5-hydroxymethyl-2-methylpyrimidine diphosphate. Reaction R04509 (HPL003_00385), as in step 3 of reaction sequence 40.
(8) 4-Amino-5-hydroxymethyl-2-methylpyrimidine diphosphate + 2-(2-Carboxy-4-methylthiazol-5-yl)ethyl phosphate <=> Thiamin monophosphate. 4-Amino-5-hydroxymethyl-2-methylpyrimidine diphosphate + 2-(2-Carboxy-4-methylthiazol-5-yl)ethyl phosphate <=> Thiamin monophosphate + Diphosphate + CO2 (R10712, EC 2.5.1.3). Catalysed by thiamine-phosphate pyrophosphorylase: thiE.
(9) Thiamin monophosphate <=> Thiamin diphosphate. Reaction R00617. No gene is listed for this step.

Reaction sequence 56
(1) L-Glutamine <=> Carbamoyl phosphate. 2 ATP + L-Glutamine + HCO3- + H2O <=> 2 ADP + Orthophosphate + L-Glutamate + Carbamoyl phosphate (R00575, EC 6.3.5.5). Catalysed by carbamoyl-phosphate synthase large subunit: HPL003_25055; carbamoyl-phosphate synthase small subunit: HPL003_25060.
(2) Carbamoyl phosphate <=> N-Carbamoyl-L-aspartate. Carbamoyl phosphate + L-Aspartate <=> Orthophosphate + N-Carbamoyl-L-aspartate (R01397, EC 2.1.3.2). Catalysed by aspartate carbamoyltransferase catalytic subunit: HPL003_25070.
(3) N-Carbamoyl-L-aspartate <=> (S)-Dihydroorotate. (S)-Dihydroorotate + H2O <=> N-Carbamoyl-L-aspartate (R01993, EC 3.5.2.3). Catalysed by dihydroorotase: HPL003_25065.
(4) (S)-Dihydroorotate <=> Orotate. (S)-Dihydroorotate + Quinone <=> Orotate + Hydroquinone (R01868, EC 1.3.5.2). Catalysed by dihydroorotate dehydrogenase: HPL003_17080. Alternatively: (S)-Dihydroorotate + NAD+ <=> Orotate + H+ + NADH (R01869, EC 1.3.1.14). Catalysed by dihydroorotate dehydrogenase electron transfer subunit: HPL003_06640; dihydroorotate dehydrogenase (NAD+) catalytic subunit: HPL003_06635.
(5) Orotate + 5-Phospho-alpha-D-ribose 1-diphosphate <=> Orotidine 5'-phosphate. Orotidine 5'-phosphate + Diphosphate <=> Orotate + 5-Phospho-alpha-D-ribose 1-diphosphate (R01870, EC 2.4.2.10). Catalysed by orotate phosphoribosyltransferase: HPL003_25045.
(6) Orotidine 5'-phosphate <=> UMP. Orotidine 5'-phosphate <=> UMP + CO2 (R00965, EC 4.1.1.23). Catalysed by orotidine-5'-phosphate decarboxylase: HPL003_25050.

Reaction sequence 57 (genes listed for only part of it)
(1) Uroporphyrinogen III <=> Precorrin 2. Reaction R03194 (HPL003_00155), as in step 1 of reaction sequence 50.
(2) Precorrin 2 <=> Precorrin 3A. S-Adenosyl-L-methionine + Precorrin 2 <=> S-Adenosyl-L-homocysteine + Precorrin 3A + H+ (R03948, EC 2.1.1.130). Catalysed by precorrin-2/cobalt-factor-2 C20-methyltransferase: HPL003_05210.
(3) Precorrin 3A <=> Precorrin 3B. Reaction R05217. No gene is listed for this step.
(4) Precorrin 3B <=> Precorrin 4. Reaction R05180. No gene is listed for this step.
(5) Precorrin 4 <=> Precorrin 5. S-Adenosyl-L-methionine + Precorrin 4 <=> S-Adenosyl-L-homocysteine + Precorrin 5 (R05181, EC 2.1.1.133). Catalysed by precorrin-4/cobalt-precorrin-4 C11-methyltransferase: HPL003_05205.
(6) Precorrin 5 <=> Precorrin 6X. Reaction R05219. No gene is listed for this step.
(7) Precorrin 6X <=> Precorrin 6Y. Precorrin 6Y + NADP+ <=> Precorrin 6X + NADPH + H+ (R05150, EC 1.3.1.54). Catalysed by precorrin-6A/cobalt-precorrin-6A reductase: HPL003_05230.
(8) Precorrin 6Y <=> Precorrin 8X. 2 S-Adenosyl-L-methionine + Precorrin 6Y <=> 2 S-Adenosyl-L-homocysteine + Precorrin 8X + CO2 (R05149, EC 2.1.1.132). Catalysed by precorrin-6B C5,15-methyltransferase / cobalt-precorrin-6B C5,C15-methyltransferase: HPL003_05215.

Name of this pathway: Metabolic pathways - Paenibacillus terrae
KEGG pathway pta01100
